Secondary bile acid biosynthesis - Clostridium perfringens SM101
KEGG pathway cpr00121
Organism: Clostridium perfringens SM101 (Prokaryotes > Bacteria > Clostridia > Clostridium)
Projected from a reference pathway through KEGG orthologs, so not all of it need apply to this organism.
Class: Metabolism > Lipid metabolism

The secondary bile acids are derived from the primary bile acids by the enzymatic action of intestinal bacteria through the process of deconjugation and dehydroxylation. The secondary bile acids in humans include deoxycholic acid and lithocholic acid, formed from the 7alpha-dehydroxylation of cholic acid and chenodeoxycholic acid, respectively.

## Genes
- CPR_0991: 7-alpha-hydroxysteroid dehydrogenase [K22605; EC 1.1.1.392]
